# Fatty acid biosynthesis - Bacillus cereus B4264
KEGG pathway bcb00061
Organism: Bacillus cereus B4264 (Prokaryotes > Bacteria > Bacilli > Bacillus)
Genes are placed on KEGG's reference pathway by orthology. The organism may not use every step.
Class: Metabolism > Lipid metabolism

## Fatty acid biosynthesis, elongation (module M00083, complete in this genome)
1. Acetyl-[acyl-carrier protein] + Malonyl-[acyl-carrier protein] => Acetoacetyl-[acp]. Acetyl-[acyl-carrier protein] + Malonyl-[acyl-carrier protein] <=> Acetoacetyl-[acp] + CO2 + Acyl-carrier protein (R04355, EC 2.3.1.179). Catalysed by 3-oxoacyl-[acyl-carrier-protein] synthase II: fabF (BCB4264_A1229).
2. Acetoacetyl-[acp] <=> (3R)-3-Hydroxybutanoyl-[acyl-carrier protein]. (3R)-3-Hydroxybutanoyl-[acyl-carrier protein] + NADP+ <=> Acetoacetyl-[acp] + NADPH + H+ (R04533, EC 1.1.1.100). Catalysed by 3-oxoacyl-[acyl-carrier protein] reductase: BCB4264_A0196, BCB4264_A3339, fabG (BCB4264_A3950), BCB4264_A3884, BCB4264_A4732, BCB4264_A3663, BCB4264_A3195.
3. (3R)-3-Hydroxybutanoyl-[acyl-carrier protein] <=> But-2-enoyl-[acyl-carrier protein]. (3R)-3-Hydroxybutanoyl-[acyl-carrier protein] <=> But-2-enoyl-[acyl-carrier protein] + H2O (R04428, EC 4.2.1.59). Catalysed by 3-hydroxyacyl-[acyl-carrier-protein] dehydratase: BCB4264_A2917, fabZ (BCB4264_A5399).
4. But-2-enoyl-[acyl-carrier protein] <=> Butyryl-[acp]. Butyryl-[acp] + NAD+ <=> But-2-enoyl-[acyl-carrier protein] + NADH + H+ (R04429, EC 1.3.1.9). Catalysed by enoyl-[acyl-carrier protein] reductase I: fabI (BCB4264_A1272). Alternatively: Butyryl-[acp] + NADP+ <=> But-2-enoyl-[acyl-carrier protein] + NADPH + H+ (R04430, EC 1.3.1.10). Catalysed by enoyl-[acyl-carrier protein] reductase I: fabI.
5. Butyryl-[acp] + Malonyl-[acyl-carrier protein] => 3-Oxohexanoyl-[acp]. Butyryl-[acp] + Malonyl-[acyl-carrier protein] <=> 3-Oxohexanoyl-[acp] + CO2 + Acyl-carrier protein (R04952, EC 2.3.1.179). Catalysed by 3-oxoacyl-[acyl-carrier-protein] synthase II: fabF.
6. 3-Oxohexanoyl-[acp] <=> (3R)-3-Hydroxyhexanoyl-[acyl-carrier protein]. (3R)-3-Hydroxyhexanoyl-[acyl-carrier protein] + NADP+ <=> 3-Oxohexanoyl-[acp] + NADPH + H+ (R04953, EC 1.1.1.100). Catalysed by 3-oxoacyl-[acyl-carrier protein] reductase: BCB4264_A0196, BCB4264_A3339, fabG, BCB4264_A3884, BCB4264_A4732, BCB4264_A3663, BCB4264_A3195.
7. (3R)-3-Hydroxyhexanoyl-[acyl-carrier protein] <=> trans-Hex-2-enoyl-[acp]. (3R)-3-Hydroxyhexanoyl-[acyl-carrier protein] <=> trans-Hex-2-enoyl-[acp] + H2O (R04954, EC 4.2.1.59). Catalysed by 3-hydroxyacyl-[acyl-carrier-protein] dehydratase: BCB4264_A2917, fabZ.
8. trans-Hex-2-enoyl-[acp] <=> Hexanoyl-[acp]. Hexanoyl-[acp] + NAD+ <=> trans-Hex-2-enoyl-[acp] + NADH + H+ (R04955, EC 1.3.1.9). Catalysed by enoyl-[acyl-carrier protein] reductase I: fabI. Alternatively: Hexanoyl-[acp] + NADP+ <=> trans-Hex-2-enoyl-[acp] + NADPH + H+ (R04956, EC 1.3.1.10). Catalysed by enoyl-[acyl-carrier protein] reductase I: fabI.
9. Hexanoyl-[acp] + Malonyl-[acyl-carrier protein] => 3-Oxooctanoyl-[acp]. Hexanoyl-[acp] + Malonyl-[acyl-carrier protein] <=> 3-Oxooctanoyl-[acp] + CO2 + Acyl-carrier protein (R04957, EC 2.3.1.179). Catalysed by 3-oxoacyl-[acyl-carrier-protein] synthase II: fabF.
10. 3-Oxooctanoyl-[acp] <=> (3R)-3-Hydroxyoctanoyl-[acyl-carrier protein]. (3R)-3-Hydroxyoctanoyl-[acyl-carrier protein] + NADP+ <=> 3-Oxooctanoyl-[acp] + NADPH + H+ (R04536, EC 1.1.1.100). Catalysed by 3-oxoacyl-[acyl-carrier protein] reductase: BCB4264_A0196, BCB4264_A3339, fabG, BCB4264_A3884, BCB4264_A4732, BCB4264_A3663, BCB4264_A3195.
11. (3R)-3-Hydroxyoctanoyl-[acyl-carrier protein] <=> trans-Oct-2-enoyl-[acp]. (3R)-3-Hydroxyoctanoyl-[acyl-carrier protein] <=> trans-Oct-2-enoyl-[acp] + H2O (R04537, EC 4.2.1.59). Catalysed by 3-hydroxyacyl-[acyl-carrier-protein] dehydratase: BCB4264_A2917, fabZ.
12. trans-Oct-2-enoyl-[acp] <=> Octanoyl-[acp]. Octanoyl-[acp] + NAD+ <=> trans-Oct-2-enoyl-[acp] + NADH + H+ (R04958, EC 1.3.1.9). Catalysed by enoyl-[acyl-carrier protein] reductase I: fabI. Alternatively: Octanoyl-[acp] + NADP+ <=> trans-Oct-2-enoyl-[acp] + NADPH + H+ (R04959, EC 1.3.1.10). Catalysed by enoyl-[acyl-carrier protein] reductase I: fabI.
13. Octanoyl-[acp] + Malonyl-[acyl-carrier protein] => 3-Oxodecanoyl-[acp]. Octanoyl-[acp] + Malonyl-[acyl-carrier protein] <=> 3-Oxodecanoyl-[acp] + CO2 + Acyl-carrier protein (R04960, EC 2.3.1.179). Catalysed by 3-oxoacyl-[acyl-carrier-protein] synthase II: fabF.
14. 3-Oxodecanoyl-[acp] <=> (3R)-3-Hydroxydecanoyl-[acyl-carrier protein]. (3R)-3-Hydroxydecanoyl-[acyl-carrier protein] + NADP+ <=> 3-Oxodecanoyl-[acp] + NADPH (R04534, EC 1.1.1.100). Catalysed by 3-oxoacyl-[acyl-carrier protein] reductase: BCB4264_A0196, BCB4264_A3339, fabG, BCB4264_A3884, BCB4264_A4732, BCB4264_A3663, BCB4264_A3195.
15. (3R)-3-Hydroxydecanoyl-[acyl-carrier protein] <=> trans-Dec-2-enoyl-[acp]. (3R)-3-Hydroxydecanoyl-[acyl-carrier protein] <=> trans-Dec-2-enoyl-[acp] + H2O (R04535, EC 4.2.1.59). Catalysed by 3-hydroxyacyl-[acyl-carrier-protein] dehydratase: BCB4264_A2917, fabZ.
16. trans-Dec-2-enoyl-[acp] <=> Decanoyl-[acp]. Decanoyl-[acp] + NAD+ <=> trans-Dec-2-enoyl-[acp] + NADH + H+ (R04961, EC 1.3.1.9). Catalysed by enoyl-[acyl-carrier protein] reductase I: fabI. Alternatively: Decanoyl-[acp] + NADP+ <=> trans-Dec-2-enoyl-[acp] + NADPH + H+ (R04962, EC 1.3.1.10). Catalysed by enoyl-[acyl-carrier protein] reductase I: fabI.
17. Decanoyl-[acp] + Malonyl-[acyl-carrier protein] => 3-Oxododecanoyl-[acp]. Decanoyl-[acp] + Malonyl-[acyl-carrier protein] <=> 3-Oxododecanoyl-[acp] + CO2 + Acyl-carrier protein (R04963, EC 2.3.1.179). Catalysed by 3-oxoacyl-[acyl-carrier-protein] synthase II: fabF.
18. 3-Oxododecanoyl-[acp] <=> (3R)-3-Hydroxydodecanoyl-[acyl-carrier protein]. (3R)-3-Hydroxydodecanoyl-[acyl-carrier protein] + NADP+ <=> 3-Oxododecanoyl-[acp] + NADPH + H+ (R04964, EC 1.1.1.100). Catalysed by 3-oxoacyl-[acyl-carrier protein] reductase: BCB4264_A0196, BCB4264_A3339, fabG, BCB4264_A3884, BCB4264_A4732, BCB4264_A3663, BCB4264_A3195.
19. (3R)-3-Hydroxydodecanoyl-[acyl-carrier protein] <=> trans-Dodec-2-enoyl-[acp]. (3R)-3-Hydroxydodecanoyl-[acyl-carrier protein] <=> trans-Dodec-2-enoyl-[acp] + H2O (R04965, EC 4.2.1.59). Catalysed by 3-hydroxyacyl-[acyl-carrier-protein] dehydratase: BCB4264_A2917, fabZ.
20. trans-Dodec-2-enoyl-[acp] <=> Dodecanoyl-[acyl-carrier protein]. Dodecanoyl-[acyl-carrier protein] + NAD+ <=> trans-Dodec-2-enoyl-[acp] + NADH + H+ (R04724, EC 1.3.1.9). Catalysed by enoyl-[acyl-carrier protein] reductase I: fabI. Alternatively: Dodecanoyl-[acyl-carrier protein] + NADP+ <=> trans-Dodec-2-enoyl-[acp] + NADPH + H+ (R04725, EC 1.3.1.10). Catalysed by enoyl-[acyl-carrier protein] reductase I: fabI.
21. Dodecanoyl-[acyl-carrier protein] + Malonyl-[acyl-carrier protein] => 3-Oxotetradecanoyl-[acp]. Dodecanoyl-[acyl-carrier protein] + Malonyl-[acyl-carrier protein] <=> 3-Oxotetradecanoyl-[acp] + CO2 + Acyl-carrier protein (R04726, EC 2.3.1.179). Catalysed by 3-oxoacyl-[acyl-carrier-protein] synthase II: fabF.
22. 3-Oxotetradecanoyl-[acp] <=> (3R)-3-Hydroxytetradecanoyl-[acyl-carrier protein]. (3R)-3-Hydroxytetradecanoyl-[acyl-carrier protein] + NADP+ <=> 3-Oxotetradecanoyl-[acp] + NADPH + H+ (R04566, EC 1.1.1.100). Catalysed by 3-oxoacyl-[acyl-carrier protein] reductase: BCB4264_A0196, BCB4264_A3339, fabG, BCB4264_A3884, BCB4264_A4732, BCB4264_A3663, BCB4264_A3195.
23. (3R)-3-Hydroxytetradecanoyl-[acyl-carrier protein] <=> trans-Tetradec-2-enoyl-[acp]. (3R)-3-Hydroxytetradecanoyl-[acyl-carrier protein] <=> trans-Tetradec-2-enoyl-[acp] + H2O (R04568, EC 4.2.1.59). Catalysed by 3-hydroxyacyl-[acyl-carrier-protein] dehydratase: BCB4264_A2917, fabZ.
24. trans-Tetradec-2-enoyl-[acp] <=> Tetradecanoyl-[acp]. Tetradecanoyl-[acp] + NAD+ <=> trans-Tetradec-2-enoyl-[acp] + NADH + H+ (R04966, EC 1.3.1.9). Catalysed by enoyl-[acyl-carrier protein] reductase I: fabI. Alternatively: Tetradecanoyl-[acp] + NADP+ <=> trans-Tetradec-2-enoyl-[acp] + NADPH + H+ (R04967, EC 1.3.1.10). Catalysed by enoyl-[acyl-carrier protein] reductase I: fabI.
25. Tetradecanoyl-[acp] + Malonyl-[acyl-carrier protein] => 3-Oxohexadecanoyl-[acp]. Tetradecanoyl-[acp] + Malonyl-[acyl-carrier protein] <=> 3-Oxohexadecanoyl-[acp] + CO2 + Acyl-carrier protein (R04968, EC 2.3.1.179). Catalysed by 3-oxoacyl-[acyl-carrier-protein] synthase II: fabF.
26. 3-Oxohexadecanoyl-[acp] <=> (3R)-3-Hydroxypalmitoyl-[acyl-carrier protein]. (3R)-3-Hydroxypalmitoyl-[acyl-carrier protein] + NADP+ <=> 3-Oxohexadecanoyl-[acp] + NADPH + H+ (R04543, EC 1.1.1.100). Catalysed by 3-oxoacyl-[acyl-carrier protein] reductase: BCB4264_A0196, BCB4264_A3339, fabG, BCB4264_A3884, BCB4264_A4732, BCB4264_A3663, BCB4264_A3195.
27. (3R)-3-Hydroxypalmitoyl-[acyl-carrier protein] <=> trans-Hexadec-2-enoyl-[acp]. (3R)-3-Hydroxypalmitoyl-[acyl-carrier protein] <=> trans-Hexadec-2-enoyl-[acp] + H2O (R04544, EC 4.2.1.59). Catalysed by 3-hydroxyacyl-[acyl-carrier-protein] dehydratase: BCB4264_A2917, fabZ.
28. trans-Hexadec-2-enoyl-[acp] <=> Hexadecanoyl-[acp]. Hexadecanoyl-[acp] + NAD+ <=> trans-Hexadec-2-enoyl-[acp] + NADH + H+ (R04969, EC 1.3.1.9). Catalysed by enoyl-[acyl-carrier protein] reductase I: fabI. Alternatively: Hexadecanoyl-[acp] + NADP+ <=> trans-Hexadec-2-enoyl-[acp] + NADPH + H+ (R04970, EC 1.3.1.10). Catalysed by enoyl-[acyl-carrier protein] reductase I: fabI.

## Fatty acid biosynthesis, initiation (module M00082, complete in this genome)
1. Acetyl-CoA <=> Malonyl-CoA. ATP + Acetyl-CoA + HCO3- <=> ADP + Orthophosphate + Malonyl-CoA (R00742, EC 6.4.1.2). Catalysed by acetyl-CoA carboxylase, biotin carboxylase subunit: accC (BCB4264_A4294), BCB4264_A2512; acetyl-CoA carboxylase carboxyl transferase subunit alpha: accA (BCB4264_A4710); acetyl-CoA carboxylase carboxyl transferase subunit beta: accD (BCB4264_A4711); acetyl-CoA carboxylase biotin carboxyl carrier protein: BCB4264_A2513, accB (BCB4264_A4295).
2. Malonyl-CoA => Malonyl-[acyl-carrier protein]. Malonyl-CoA + Acyl-carrier protein <=> CoA + Malonyl-[acyl-carrier protein] (R01626, EC 2.3.1.39). Catalysed by [acyl-carrier-protein] S-malonyltransferase: fabD (BCB4264_A3951).
3. From the substrate of step 1: Acetyl-CoA => Acetyl-[acyl-carrier protein]. Reaction R01624. No gene is listed for this step.
4. Acetyl-[acyl-carrier protein] + Malonyl-[acyl-carrier protein] => Acetoacetyl-[acp]. Reaction R04355 (fabF), as in step 1 of module M00083.
Alternative to steps 3-4: Acetyl-CoA + Malonyl-[acyl-carrier protein] => Acetoacetyl-[acp]. Acetyl-CoA + Malonyl-[acyl-carrier protein] <=> Acetoacetyl-[acp] + CoA + CO2 (R10707, EC 2.3.1.180). Catalysed by 3-oxoacyl-[acyl-carrier-protein] synthase III: BCB4264_A1833, fabH (BCB4264_A1228).

## Further reactions
Hexadecanoic acid => Palmitoyl-CoA. ATP + Hexadecanoic acid + CoA <=> AMP + Palmitoyl-CoA + Diphosphate (R01280, EC 6.2.1.3). Catalysed by long-chain-fatty-acid---CoA ligase: BCB4264_A1123, fadD (BCB4264_A4634).
Acyl-[acyl-carrier protein] + Malonyl-[acyl-carrier protein] => 3-Oxoacyl-[acyl-carrier protein]. Acyl-[acyl-carrier protein] + Malonyl-[acyl-carrier protein] <=> 3-Oxoacyl-[acyl-carrier protein] + CO2 + Acyl-carrier protein (R02768, EC 2.3.1.179). Catalysed by 3-oxoacyl-[acyl-carrier-protein] synthase II: fabF.
3-Oxoacyl-[acyl-carrier protein] <=> (3R)-3-Hydroxyacyl-[acyl-carrier protein]. (3R)-3-Hydroxyacyl-[acyl-carrier protein] + NADP+ <=> 3-Oxoacyl-[acyl-carrier protein] + NADPH + H+ (R02767, EC 1.1.1.100). Catalysed by 3-oxoacyl-[acyl-carrier protein] reductase: BCB4264_A0196, BCB4264_A3339, fabG, BCB4264_A3884, BCB4264_A4732, BCB4264_A3663, BCB4264_A3195.
(3R)-3-Hydroxyacyl-[acyl-carrier protein] <=> trans-2,3-Dehydroacyl-[acyl-carrier protein]. (3R)-3-Hydroxyacyl-[acyl-carrier protein] <=> trans-2,3-Dehydroacyl-[acyl-carrier protein] + H2O (R10208, EC 4.2.1.59). Catalysed by 3-hydroxyacyl-[acyl-carrier-protein] dehydratase: BCB4264_A2917, fabZ.
trans-2,3-Dehydroacyl-[acyl-carrier protein] <=> Acyl-[acyl-carrier protein]. Acyl-[acyl-carrier protein] + NAD+ <=> trans-2,3-Dehydroacyl-[acyl-carrier protein] + NADH + H+ (R01403, EC 1.3.1.9). Catalysed by enoyl-[acyl-carrier protein] reductase I: fabI.
trans-2,3-Dehydroacyl-[acyl-carrier protein] <=> Acyl-[acyl-carrier protein]. Acyl-[acyl-carrier protein] + NADP+ <=> trans-2,3-Dehydroacyl-[acyl-carrier protein] + NADPH + H+ (R01404, EC 1.3.1.10). Catalysed by enoyl-[acyl-carrier protein] reductase I: fabI.
Hexadecanoyl-[acp] + Malonyl-[acyl-carrier protein] => 3-Oxostearoyl-[acp]. Hexadecanoyl-[acp] + Malonyl-[acyl-carrier protein] <=> 3-Oxostearoyl-[acp] + Acyl-carrier protein + CO2 (R07762, EC 2.3.1.179). Catalysed by 3-oxoacyl-[acyl-carrier-protein] synthase II: fabF.
3-Oxostearoyl-[acp] <=> (3R)-3-Hydroxyoctadecanoyl-[acyl-carrier protein]. 3-Oxostearoyl-[acp] + NADPH + H+ <=> (3R)-3-Hydroxyoctadecanoyl-[acyl-carrier protein] + NADP+ (R07763, EC 1.1.1.100). Catalysed by 3-oxoacyl-[acyl-carrier protein] reductase: BCB4264_A0196, BCB4264_A3339, fabG, BCB4264_A3884, BCB4264_A4732, BCB4264_A3663, BCB4264_A3195.
(3R)-3-Hydroxyoctadecanoyl-[acyl-carrier protein] <=> (2E)-Octadecenoyl-[acp]. (3R)-3-Hydroxyoctadecanoyl-[acyl-carrier protein] <=> (2E)-Octadecenoyl-[acp] + H2O (R07764, EC 2.3.1.-, 4.2.1.-). Catalysed by 3-hydroxyacyl-[acyl-carrier-protein] dehydratase: BCB4264_A2917, fabZ.
(2E)-Octadecenoyl-[acp] <=> Octadecanoyl-[acyl-carrier protein]. (2E)-Octadecenoyl-[acp] + NADH + H+ <=> Octadecanoyl-[acyl-carrier protein] + NAD+ (R07765, EC 1.3.1.9). Catalysed by enoyl-[acyl-carrier protein] reductase I: fabI.
Long-chain fatty acid => Long-chain acyl-CoA. ATP + Long-chain fatty acid + CoA <=> AMP + Diphosphate + Long-chain acyl-CoA (R00390, EC 6.2.1.3). Catalysed by long-chain-fatty-acid---CoA ligase: BCB4264_A1123, fadD.

## Compounds on the reference map, across all species
Acetyl-CoA; Malonyl-CoA; Palmitoyl-CoA; Acyl-[acyl-carrier protein]; Acyl-carrier protein; Hexadecanoic acid; Malonate; Long-chain fatty acid; 3-Oxoacyl-[acyl-carrier protein]; trans-2,3-Dehydroacyl-[acyl-carrier protein]; (9Z)-Octadecenoic acid; Oleoyl-[acyl-carrier protein]; Malonyl-[acyl-carrier protein]; (3R)-3-Hydroxyacyl-[acyl-carrier protein]; Octadecanoic acid; Decanoic acid; Dodecanoic acid; Long-chain acyl-CoA; Acetyl-[acyl-carrier protein]; Octadecanoyl-[acyl-carrier protein]; cis-Dec-3-enoyl-[acp]; But-2-enoyl-[acyl-carrier protein]; (3R)-3-Hydroxybutanoyl-[acyl-carrier protein]; (3R)-3-Hydroxydecanoyl-[acyl-carrier protein]; (3R)-3-Hydroxyoctanoyl-[acyl-carrier protein]; (3R)-3-Hydroxypalmitoyl-[acyl-carrier protein]; (3R)-3-Hydroxytetradecanoyl-[acyl-carrier protein]; Dodecanoyl-[acyl-carrier protein]; Acetoacetyl-[acp]; Butyryl-[acp]; 3-Oxohexanoyl-[acp]; (3R)-3-Hydroxyhexanoyl-[acyl-carrier protein]; trans-Hex-2-enoyl-[acp]; Hexanoyl-[acp]; 3-Oxooctanoyl-[acp]; trans-Oct-2-enoyl-[acp]; Octanoyl-[acp]; 3-Oxodecanoyl-[acp]; trans-Dec-2-enoyl-[acp]; Decanoyl-[acp]; 3-Oxododecanoyl-[acp]; (3R)-3-Hydroxydodecanoyl-[acyl-carrier protein]; trans-Dodec-2-enoyl-[acp]; 3-Oxotetradecanoyl-[acp]; trans-Tetradec-2-enoyl-[acp]; Tetradecanoyl-[acp]; 3-Oxohexadecanoyl-[acp]; trans-Hexadec-2-enoyl-[acp]; Hexadecanoyl-[acp]; Octanoic acid; Tetradecanoic acid; (9Z)-Hexadecenoic acid; 3-Oxostearoyl-[acp]; (3R)-3-Hydroxyoctadecanoyl-[acyl-carrier protein]; (2E)-Octadecenoyl-[acp]; Hexadecenoyl-[acyl-carrier protein]; Long-chain acyl-[acyl-carrier protein]; n-7 Unsaturated acyl-[acyl-carrier protein]

## Modules complete in this genome
beta-Oxidation, acyl-CoA synthesis (M00086)
Fatty acid biosynthesis, initiation (M00082)
Fatty acid biosynthesis, elongation (M00083)

## Related pathways
Citrate cycle (TCA cycle); Fatty acid degradation; Mycolic acid biosynthesis; beta-Alanine metabolism; Glycerolipid metabolism; Glycerophospholipid metabolism; Pyruvate metabolism; Lipoic acid metabolism
